Path2Models BMID000000141824: Selenocompound metabolism
Organism: Campylobacter concisus (strain 13826)
8 reactions and 14 genes.
The model assigns no subsystems; reactions are grouped by the KEGG pathway of their KEGG reaction, so a group may be only a fragment of its pathway. Arrows are two-way because the pipeline did not curate directions.

reaction | equation | compartment | EC | gene rule | PMID
Hydrogen selenide:NADP+ oxidoreductase | 2 H(+) + 3 H2O + 3 NADP(+) + hydrogen selenide <-> 5 H(+) + selenous acid + 3 NADPH | intracellular | 1.8.1.2, 1.8.1.9 | CCC13826_0149 or CCC13826_1140 | -
R09367 | H(+) + selenous acid + 4 glutathione <-> glutathione disulfide(2-) + 3 H2O + selenodiglutathione(2-) | intracellular | - | - | -
ATP:selenide, water phosphotransferase | H2O + ATP + hydrogen selenide <-> H(+) + selenophosphate + AMP + phosphate | intracellular | 2.7.9.3 | CCC13826_2135 or MetaCyc_GHAC_1807_MONOMER | -
selenophosphate:L-seryl-tRNASec selenium transferase | H(+) + phosphate + L-selenocysteinyl-tRNA(Sec) <-> selenophosphate + L-seryl-tRNA(Sec) | intracellular | 2.9.1.1 | CCC13826_0755 or MetaCyc_GHAC_147_MONOMER or MetaCyc_GHAC_320_MONOMER or MetaCyc_GHAC_757_MONOMER or MetaCyc_GHAC_915_MONOMER | -
ATP:selenate adenylyltransferase | 2 H(+) + selenic acid + ATP <-> 2 H(+) + diphosphate(3-) + adenosine 5'-phosphoselenate | intracellular | 2.7.7.4 | CCC13826_1465 or MetaCyc_GHAC_716_MONOMER | -
methaneselenol:NADP+ oxidoreductase | 2 H2O + 2 NADP(+) + methylselenol <-> 2 H(+) + Methylselenic acid + 2 NADPH | intracellular | 1.8.1.9 | CCC13826_0149 or CCC13826_1140 | -
5-methyltetrahydropteroyltri-L-glutamate:L-selenohomocysteine Se-methyltransferase | 5 H(+) + L-selenomethionine + tetrahydropteroyltri-L-glutamate(4-) <-> 5 H(+) + selenohomocysteine + 5-methyltetrahydropteroyltri-L-glutamate(4-) | intracellular | 2.1.1.13, 2.1.1.14 | MetaCyc_GHAC_1823_MONOMER | -
Selenocystathionine L-homocysteine-lyase (deaminating) | 2 H(+) + NH4(+) + pyruvate + selenohomocysteine <-> 2 H(+) + L-selenocystathionine + H2O | intracellular | 4.4.1.8 | CCC13826_0324 or CCC13826_0327 | -